Degradation of aromatic compounds - Methanococcus maripaludis C7
KEGG pathway mmz01220
Organism: Methanococcus maripaludis C7 (Prokaryotes > Archaea > Methanobacteriota > Methanococcus)
The steps and any description are KEGG's general ones. This genome's genes are matched to them by orthology.
Class: Pathway map

Microorganisms are known to be capable of degrading diverse chemical substances including man-made chemicals in the environment that are mostly aromatic compounds. This diagram illustrates combination patterns of reaction modules for biodegradation of aromatic compounds, consisting of three main types of ring dihydroxylation modules, followed by meta- or ortho-cleavage modules, together with an optional preprocessing module for converting methyl group to carboxyl group on the aromatic ring.

## Reactions
- 2-Hydroxymuconate <=> gamma-Oxalocrotonate (R03966, EC 5.3.2.6). Catalysed by 4-oxalocrotonate tautomerase: MmarC7_0159.
- 2-Hydroxy-5-methyl-cis,cis-muconate <=> 2-Oxo-5-methyl-cis-muconate (R05389, EC 5.3.2.6). Catalysed by 4-oxalocrotonate tautomerase: MmarC7_0159.
- Phenol => 4-Hydroxybenzoate. 4-Hydroxybenzoate <=> Phenol + CO2 (R01238, EC 4.1.1.61). Catalysed by flavin prenyltransferase: MmarC7_0800.
